BV (cumbof/muODE): L-aspartate degradation II (aerobic)
Organism: an organism or community that the file does not name
4 reactions and 4 genes.

1. L-Glutamate:ammonia ligase (ADP-forming), EC 6.3.1.2
   ATP + L-Glutamate + NH3 → H+ + Phosphate + ADP + L-Glutamine  (cytosol)
   Genes: CP000139_1_3605 or CP000139_1_4028
   KEGG R00253; MetaNetX MNXR100024

2. L-Aspartate ammonia-lyase, EC 4.3.1.1
   L-Aspartate → NH3 + Fumarate  (cytosol)
   Genes: CP000139_1_3879 or CP000139_1_3908
   KEGG R00490; MetaNetX MNXR96099

3. glutamine synthetase, putative, EC 6.3.1.2
   ATP + NH3 + Undecaprenyl-diphospho-N-acetylmuramoyl-(N-acetylglucosamine)-L-alanyl-D-glutamyl-L-lysyl-D-alanyl-D-alanine → H+ + Phosphate + ADP + Undecaprenyl-diphospho-N-acetylmuramoyl-(N-acetylglucosamine)-L-alanyl-D-glutaminyl-L-lysyl-D-alanyl-D-alanine  (cytosol)
   Genes: CP000139_1_3605 or CP000139_1_4028

4. glutamine synthetase, putative, EC 6.3.1.2
   ATP + NH3 + Undecaprenyl-diphospho-N-acetylmuramoyl--N-acetylglucosamine-L-ala-D-glu-meso-2-6-diaminopimeloyl-D-ala-D-ala → H+ + Phosphate + ADP + Undecaprenyl-diphospho-N-acetylmuramoyl-(N-acetylglucosamine)-L-alanyl-D-glutaminyl-meso-2,6-diaminopimeloyl-D-alanyl-D-alanine  (cytosol)
   Genes: CP000139_1_3605 or CP000139_1_4028